# Cardiolipin Biosynthesis CL(20:2(11Z,14Z)/14:0/22:5(7Z,10Z,13Z,16Z,19Z)/22:5(4Z,7Z,10Z,13Z,16Z)) (SMP0298635)

Organism: Mus musculus
Category: Metabolite Pathway / Metabolic

## Description
Cardiolipin (CL) is an important component of the inner mitochondrial membrane where it constitutes about 20% of the total lipid composition. It is essential for the optimal function of numerous enzymes that are involved in mitochondrial energy metabolism (Wikipedia). Cardiolipin biosynthesis occurs mainly in the mitochondria, but there also exists an alternative synthesis route for CDP-diacylglycerol that takes place in the endoplasmic reticulum. This second route may supplement this pathway. All membrane-localized enzymes are coloured dark green in the image. First, dihydroxyacetone phosphate (or glycerone phosphate) from glycolysis is used by the cytosolic enzyme glycerol-3-phosphate dehydrogenase [NAD(+)] to synthesize sn-glycerol 3-phosphate. Second, the mitochondrial outer membrane enzyme glycerol-3-phosphate acyltransferase esterifies an acyl-group to the sn-1 position of sn-glycerol 3-phosphate to form 1-acyl-sn-glycerol 3-phosphate (lysophosphatidic acid or LPA). Third, the enzyme 1-acyl-sn-glycerol-3-phosphate acyltransferase converts LPA into phosphatidic acid (PA or 1,2-diacyl-sn-glycerol 3-phosphate) by esterifying an acyl-group to the sn-2 position of the glycerol backbone. PA is then transferred to the inner mitochondrial membrane to continue cardiolipin synthesis. Fourth, magnesium-dependent phosphatidate cytidylyltransferase catalyzes the conversion of PA into CDP-diacylglycerol. Fifth, CDP-diacylglycerol--glycerol-3-phosphate 3-phosphatidyltransferase synthesizes phosphatidylglycerophosphate (PGP). Sixth, phosphatidylglycerophosphatase and protein-tyrosine phosphatase dephosphorylates PGP to form phosphatidylglycerol (PG). Last, cardiolipin synthase catalyzes the synthesis of cardiolipin by transferring a phosphatidyl group from a second CDP-diacylglycerol to PG. It requires a divalent metal cation cofactor.

## Reactions among these elements
1. Dihydroxyacetone phosphate + NADH => Glycerol 3-phosphate + NAD; enzyme: Glycerol-3-phosphate dehydrogenase [NAD(+)], cytoplasmic (Gpd1)
2. Eicosadienoyl-CoA + Glycerol 3-phosphate => Coenzyme A + LysoPA(20:2(11Z,14Z)/0:0); enzyme: Glycerol-3-phosphate acyltransferase (Gpam)

## Proteins
Glycerol-3-phosphate dehydrogenase [NAD(+)], cytoplasmic (Gpd1, P13707); Glycerol-3-phosphate dehydrogenase [NAD(+)], cytoplasmic (Gpd1, Q5DTS5); 1-Acyl-sn-glycerol-3-phosphate acyltransferase epsilon (Agpat5, Q9D1E8); 1-acyl-sn-glycerol-3-phosphate acyltransferase epsilon (Agpat5, Q8CGN6); Phosphatidate cytidylyltransferase 2 (Cds2, Q99L43); Phosphatidate cytidylyltransferase 2 (Cds2, Q6NSU1); CDP-diacylglycerol--glycerol-3-phosphate 3-phosphatidyltransferase, mitochondrial (Pgs1, Q8BHF7); CDP-diacylglycerol--glycerol-3-phosphate 3-phosphatidyltransferase, mitochondrial (Pgs1, Q8R4R7); Phosphatidylglycerophosphatase and protein-tyrosine phosphatase 1 (Ptpmt1, Q66GT5); Phosphatidylglycerophosphatase and protein-tyrosine phosphatase 1 (Ptpmt1, Q9D622); Glycerol-3-phosphate acyltransferase; Cardiolipin synthase

## Genes in the diagram
Gpam, Crls1

## Metabolites
CDP-DG(22:5(7Z,10Z,13Z,16Z,19Z)/22:5(4Z,7Z,10Z,13Z,16Z)); Coenzyme A; Cytidine monophosphate; Cytidine triphosphate; Dihydroxyacetone phosphate; Eicosadienoyl-CoA; Glycerol 3-phosphate; Hydrogen Ion; LysoPA(20:2(11Z,14Z)/0:0); NAD; NADH; PA(20:2(11Z,14Z)/14:0); PG(16:0/16:0); Phosphate; Pyrophosphate; Tetradecanoyl-CoA ; Water

## References
PMID 3027100, PMID 3755721, PMID 3015943, PMID 1721057, PMID 16682971, PMID 16141072